Pathway: Pentose phosphate pathway - Methylomonas sp. UP202
KEGG pathway meup00030
Organism: Methylomonas sp. UP202 (Prokaryotes > Bacteria > other Gammaproteobacteria > Methylomonas)
Projected from a reference pathway through KEGG orthologs, so not all of it need apply to this organism.
Only part of this genome's gene assignments is listed here.
Class: Metabolism > Carbohydrate metabolism

[Pentose phosphate pathway, non-oxidative phase, fructose-6P => ribose-5P (module M00007, complete in this genome)]
1) D-Fructose 6-phosphate + D-Glyceraldehyde 3-phosphate <=> D-Erythrose 4-phosphate + D-Xylulose 5-phosphate (R01067, EC 2.2.1.1). Catalysed by transketolase: tkt (QC632_02115), tkt (QC632_21625).
2) D-Erythrose 4-phosphate + D-Fructose 6-phosphate <=> Sedoheptulose 7-phosphate + D-Glyceraldehyde 3-phosphate. Sedoheptulose 7-phosphate + D-Glyceraldehyde 3-phosphate <=> D-Erythrose 4-phosphate + D-Fructose 6-phosphate (R08575, EC 2.2.1.2). Catalysed by transaldolase: QC632_02125.
3) Sedoheptulose 7-phosphate + D-Glyceraldehyde 3-phosphate <=> D-Ribose 5-phosphate + D-Xylulose 5-phosphate (R01641, EC 2.2.1.1). Catalysed by transketolase: tkt.
4) D-Xylulose 5-phosphate <=> D-Ribulose 5-phosphate. D-Ribulose 5-phosphate <=> D-Xylulose 5-phosphate (R01529, EC 5.1.3.1). Catalysed by ribulose-phosphate 3-epimerase: rpe (QC632_14625).
5) D-Ribulose 5-phosphate <=> D-Ribose 5-phosphate. D-Ribose 5-phosphate <=> D-Ribulose 5-phosphate (R01056, EC 5.3.1.6). Catalysed by ribose 5-phosphate isomerase A: rpiA (QC632_10370), rpiA (QC632_15360).

[Entner-Doudoroff pathway, glucose-6P => glyceraldehyde-3P + pyruvate (module M00008, complete in this genome)]
1) beta-D-Glucose 6-phosphate => D-Glucono-1,5-lactone 6-phosphate. beta-D-Glucose 6-phosphate + NADP+ <=> D-Glucono-1,5-lactone 6-phosphate + NADPH + H+ (R02736, EC 1.1.1.363, 1.1.1.49). Catalysed by glucose-6-phosphate 1-dehydrogenase: zwf (QC632_05785), zwf (QC632_16230).
2) D-Glucono-1,5-lactone 6-phosphate => 6-Phospho-D-gluconate. D-Glucono-1,5-lactone 6-phosphate + H2O <=> 6-Phospho-D-gluconate (R02035, EC 3.1.1.31). Catalysed by 6-phosphogluconolactonase: pgl (QC632_16235).
3) 6-Phospho-D-gluconate => 2-Dehydro-3-deoxy-6-phospho-D-gluconate. 6-Phospho-D-gluconate <=> 2-Dehydro-3-deoxy-6-phospho-D-gluconate + H2O (R02036, EC 4.2.1.12). Catalysed by phosphogluconate dehydratase: edd (QC632_16245).
4) 2-Dehydro-3-deoxy-6-phospho-D-gluconate <=> D-Glyceraldehyde 3-phosphate + Pyruvate (R05605, EC 4.1.2.14). Catalysed by 2-dehydro-3-deoxyphosphogluconate aldolase / (4S)-4-hydroxy-2-oxoglutarate aldolase: QC632_16250.

[Pentose phosphate pathway, archaea, fructose-6P => ribose-5P (module M00580, complete in this genome)]
1) D-Fructose 6-phosphate <=> D-arabino-Hex-3-ulose 6-phosphate. D-arabino-Hex-3-ulose 6-phosphate <=> D-Fructose 6-phosphate (R05339, EC 5.3.1.27). Catalysed by 6-phospho-3-hexuloisomerase: hxlB (QC632_02110).
2) D-arabino-Hex-3-ulose 6-phosphate <=> D-Ribulose 5-phosphate. D-Ribulose 5-phosphate + Formaldehyde <=> D-arabino-Hex-3-ulose 6-phosphate (R05338, EC 4.1.2.43). Catalysed by 3-hexulose-6-phosphate synthase: hxlA (QC632_02105), hxlA (QC632_21630).
3) D-Ribulose 5-phosphate <=> D-Ribose 5-phosphate. Reaction R01056 (rpiA), as in step 5 of module M00007.

[Pentose phosphate pathway (Pentose phosphate cycle) (module M00004, partly present)]
1) beta-D-Glucose 6-phosphate => D-Glucono-1,5-lactone 6-phosphate. Reaction R02736 (zwf), as in step 1 of module M00008. Alternatively: beta-D-Glucose 6-phosphate + NAD+ <=> D-Glucono-1,5-lactone 6-phosphate + NADH + H+ (R10907, EC 1.1.1.363). Catalysed by glucose-6-phosphate 1-dehydrogenase: zwf.
2) D-Glucono-1,5-lactone 6-phosphate => 6-Phospho-D-gluconate. Reaction R02035 (pgl), as in step 2 of module M00008.
3) 6-Phospho-D-gluconate => D-Ribulose 5-phosphate. Reaction R01528 or R10221.
4) D-Ribulose 5-phosphate <=> D-Xylulose 5-phosphate. Reaction R01529 (rpe), as in step 4 of module M00007.
5) From the product of step 3: D-Ribulose 5-phosphate <=> D-Ribose 5-phosphate. Reaction R01056 (rpiA), as in step 5 of module M00007.
6) D-Ribose 5-phosphate + D-Xylulose 5-phosphate <=> Sedoheptulose 7-phosphate + D-Glyceraldehyde 3-phosphate. Reaction R01641 (tkt), as in step 3 of module M00007.
7) Sedoheptulose 7-phosphate + D-Glyceraldehyde 3-phosphate <=> D-Erythrose 4-phosphate + D-Fructose 6-phosphate. Reaction R08575 (QC632_02125), as in step 2 of module M00007.
8) D-Erythrose 4-phosphate + D-Xylulose 5-phosphate <=> D-Fructose 6-phosphate + D-Glyceraldehyde 3-phosphate. Reaction R01067 (tkt), as in step 1 of module M00007.
9) D-Fructose 6-phosphate <=> alpha-D-Glucose 6-phosphate. alpha-D-Glucose 6-phosphate <=> D-Fructose 6-phosphate (R13199, EC 5.3.1.9). Catalysed by glucose-6-phosphate isomerase: pgi (QC632_01555).
10) alpha-D-Glucose 6-phosphate <=> beta-D-Glucose 6-phosphate (R02739, EC 5.3.1.9). Catalysed by glucose-6-phosphate isomerase: pgi.

[Further reactions]
* D-Fructose 1,6-bisphosphate <=> D-Glyceraldehyde 3-phosphate. D-Fructose 1,6-bisphosphate <=> Glycerone phosphate + D-Glyceraldehyde 3-phosphate (R01068, EC 4.1.2.13). Catalysed by fructose-bisphosphate aldolase, class II: fbaA (QC632_02130), fba (QC632_06900).
* D-Ribose 5-phosphate <=> 5-Phospho-alpha-D-ribose 1-diphosphate. ATP + D-Ribose 5-phosphate <=> AMP + 5-Phospho-alpha-D-ribose 1-diphosphate (R01049, EC 2.7.6.1). Catalysed by ribose-phosphate pyrophosphokinase: QC632_03500.
* D-Xylulose 5-phosphate => D-Glyceraldehyde 3-phosphate. D-Xylulose 5-phosphate + Orthophosphate <=> Acetyl phosphate + D-Glyceraldehyde 3-phosphate + H2O (R01621, EC 4.1.2.9). Catalysed by xylulose-5-phosphate/fructose-6-phosphate phosphoketolase: QC632_03155.
* D-Fructose 6-phosphate <=> D-Fructose 1,6-bisphosphate. Diphosphate + D-Fructose 6-phosphate <=> Orthophosphate + D-Fructose 1,6-bisphosphate (R00764, EC 2.7.1.90). Catalysed by diphosphate-dependent phosphofructokinase: QC632_02560.
* D-Fructose 1,6-bisphosphate => D-Fructose 6-phosphate. D-Fructose 1,6-bisphosphate + H2O <=> D-Fructose 6-phosphate + Orthophosphate (R00762, EC 3.1.3.11). Catalysed by fructose-1,6-bisphosphatase I: QC632_15870.
* alpha-D-Glucose 6-phosphate <=> beta-D-Fructose 6-phosphate (R02740, EC 5.3.1.9). Catalysed by glucose-6-phosphate isomerase: pgi.
* D-Glycerate => 2-Phospho-D-glycerate. D-Glycerate + ATP <=> 2-Phospho-D-glycerate + ADP (R08572, EC 2.7.1.165). Catalysed by glycerate 2-kinase: QC632_10015.
* D-Glucono-1,5-lactone => D-Gluconic acid. D-Glucono-1,5-lactone + H2O <=> D-Gluconic acid (R01519, EC 3.1.1.17). Catalysed by gluconolactonase: QC632_07545.
* D-Ribose <=> D-Ribose 5-phosphate. ATP + D-Ribose <=> ADP + D-Ribose 5-phosphate (R01051, EC 2.7.1.15). Catalysed by ribokinase: QC632_08715.
* alpha-D-Ribose 1-phosphate <=> D-Ribose 5-phosphate (R01057, EC 5.4.2.2). Catalysed by phosphoglucomutase: QC632_00740; phosphomannomutase / phosphoglucomutase: QC632_05840.
* Deoxyribose <=> 2-Deoxy-D-ribose 5-phosphate. 2-Deoxy-D-ribose 5-phosphate + ADP <=> Deoxyribose + ATP (R02750, EC 2.7.1.15). Catalysed by ribokinase: QC632_08715.

[Modules complete in this genome]
* PRPP biosynthesis, ribose-5P => PRPP (M00005)
* Pentose phosphate pathway, non-oxidative phase, fructose-6P => ribose-5P (M00007)
* Entner-Doudoroff pathway, glucose-6P => glyceraldehyde-3P + pyruvate (M00008)
* Pentose phosphate pathway, archaea, fructose-6P => ribose-5P (M00580)
